AGORA2 Cutibacterium acnes HL038PA1: genome-scale metabolic model of Cutibacterium acnes HL038PA1 (version 2.01)
AGORA2 reconstructs the metabolism of human-associated microbes: drafts from KBase/ModelSEED refined with the DEMETER pipeline (Heinken et al. 2023, PMID 36658342).

The model has 2344 reactions, 2116 metabolites and 1132 genes. Metabolites by compartment: cytosol 1651, extracellular space 465.

Subsystems (reactions, genes):
- Exchange/demand reaction: 484, 112
- Transport, extracellular: 464, 124
- Drug metabolism: 171, 2
- Glycerophospholipid metabolism: 154, 67
- Fatty acid synthesis: 117, 10
- Nucleotide interconversion: 72, 47
- Cell wall biosynthesis: 51, 26
- Glycolysis/gluconeogenesis: 34, 54
- Valine, leucine, and isoleucine metabolism: 32, 26
- Xenobiotics metabolism: 31, 27
- Folate metabolism: 30, 31
- Vitamin B12 metabolism: 28, 29
- Arginine and proline metabolism: 26, 30
- Reactions with no subsystem: 23, 54
- Pentose phosphate pathway: 22, 30
- Citric acid cycle: 21, 25
- Pyruvate metabolism: 21, 27
- Fructose and mannose metabolism: 20, 49
- Ubiquinone and other terpenoid-quinone biosynthesis: 20, 9
- Histidine metabolism: 19, 23
- Pentose and glucuronate interconversions: 18, 27
- Peptide metabolism: 18, 5
- Terpenoid backbone biosynthesis: 18, 16
- Methionine and cysteine metabolism: 17, 20
- Flavonoid, isoflavonoid, and polyphenol metabolism: 17, 18
- NAD metabolism: 17, 25
- Pyrimidine catabolism: 16, 18
- Glycine, serine, alanine, and threonine metabolism: 16, 25
- Aminosugar metabolism: 15, 23
- Starch and sucrose metabolism: 15, 22
- Thiamine metabolism: 14, 23
- Lysine metabolism: 13, 16
- Purine catabolism: 13, 15
- Miscellaneous: 13, 20
- Vitamin B2 metabolism: 13, 13
- Alanine and aspartate metabolism: 12, 15
- Propanoate metabolism: 11, 18
- Purine synthesis: 11, 12
- Phenylalanine metabolism: 11, 18
- CoA synthesis: 10, 11
- Tyrosine metabolism: 10, 20
- Vitamin B6 metabolism: 10, 13
- Tryptophan metabolism: 10, 13
- Pyrimidine synthesis: 10, 12
- Heme synthesis: 10, 11
- Inositol phosphate metabolism: 9, 14
- Urea cycle: 9, 10
- Sphingolipid metabolism: 8, 5
- Galactose metabolism: 8, 13
- Glutamate metabolism: 8, 12
- Glyoxylate and dicarboxylate metabolism: 6, 5
- Beta-alanine metabolism: 6, 8
- Sulfur metabolism: 6, 9
- Plant polysaccharide degradation: 5, 5
- Biotin metabolism: 5, 4
- Glutathione metabolism: 5, 9
- N-glycan degradation: 5, 6
- Unassigned: 5, 22
- Nucleotide salvage pathway: 4, 7
- Others: 4, 14
- Phenylpropanoid biosynthesis: 4, 2
- Cholesterol metabolism: 4, 3
- Squalene and cholesterol synthesis: 4, 6
- Zeatin biosynthesis: 3, 3
- Fatty acid oxidation: 3, 4
- Nucleotide sugar metabolism: 3, 5
- Bile acid metabolism: 3, 2
- Methane metabolism: 3, 2
- Lipopolysaccharide biosynthesis: 3, 4
- Isoquinoline alkaloid biosynthesis: 3, 4
- Butanoate metabolism: 2, 1
- Atrazine degradation: 2, 2
- Oxidative phosphorylation: 2, 6
- Cyanoamino acid metabolism: 2, 5
- tRNA Charging: 2, 3
- Tetrahydrobiopterin metabolism: 2, 2
- Limonene and pinene degradation: 2, 2
- Vitamin A metabolism: 2, 7
- ROS detoxification: 2, 6
- Carbon fixation pathways in prokaryotes: 1, 1
- Aminobenzoate degradation: 1, 4
- Polycyclic aromatic hydrocarbon degradation: 1, 1
- Ether lipid metabolism: 1, 1
- Stilbene, coumarine and lignin synthesis: 1, 2
- C5-branched dibasic acid metabolism: 1, 2
- Benzoate degradation: 1, 1
- Toluene degradation: 1, 1
- Nicotine degradation: 1, 1
- Steroid metabolism: 1, 3
- Alkaloid synthesis: 1, 1
- Heparan sulfate degradation: 1, 1
- Geraniol degradation: 1, 2
- Glycosphingolipid metabolism: 1, 2
- Ascorbate and aldarate metabolism: 1, 2
- Histone phosphorylation: 1, 2
- Nitrogen metabolism: 1, 1
- Oxalate metabolism: 1, 2
- Carbon fixation in photosynthetic organisms: 1, 1
- Taurine and hypotaurine metabolism: 1, 2
- CoA catabolism: 1, 1
- Bile acid synthesis: 1, 6